Valine, Leucine, and Isoleucine Metabolism in an organism or community that the file does not name
Subsystem of iECDH1ME8569_1439 (pascalaldo/bigg_models_data), a genome-scale metabolic model of an organism or community that the file does not name. It holds 16 reactions and 15 genes.

1. dihydroxy-acid dehydratase (2,3-dihydroxy-3-methylbutanoate) (DHAD1), EC 4.2.1.9
   (R)-2,3-Dihydroxy-3-methylbutanoate => H2O + 3-Methyl-2-oxobutanoate  (cytosol)
   Genes: ECDH1ME8569_3652

2. 2-isopropylmalate synthase (IPPS), EC 2.3.3.13
   3-Methyl-2-oxobutanoate + Acetyl-CoA + H2O => Coenzyme A + H+ + 3-Carboxy-3-hydroxy-4-methylpentanoate  (cytosol)
   Genes: ECDH1ME8569_0072

3. 2-isopropylmalate hydratase (IPPMIb), EC 4.2.1.33
   H2O + 2-Isopropylmaleate <=> 3-Carboxy-3-hydroxy-4-methylpentanoate  (cytosol)
   Genes: ECDH1ME8569_0069 and ECDH1ME8569_0070

4. valine transaminase (VALTA), EC 2.6.1.42, 2.6.1.6
   L-Valine + 2-Oxoglutarate <=> L-Glutamate + 3-Methyl-2-oxobutanoate  (cytosol)
   Genes: ECDH1ME8569_3651

5. Valine-pyruvate aminotransferase (VPAMTr), EC 2.6.1.66
   L-Alanine + 3-Methyl-2-oxobutanoate <=> L-Valine + Pyruvate  (cytosol)
   Genes: ECDH1ME8569_3453

6. 2-aceto-2-hydroxybutanoate synthase (ACHBS), EC 2.2.1.6
   2-Oxobutanoate + Pyruvate + H+ => (S)-2-Aceto-2-hydroxybutanoate + CO2  (cytosol)
   Genes: (ECDH1ME8569_3555 and ECDH1ME8569_3556) or (ECDH1ME8569_0075 and ECDH1ME8569_0076)

7. ketol-acid reductoisomerase (2-Acetolactate) (KARA2), EC 1.1.1.86
   (S)-2-Aceto-2-hydroxybutanoate + Nicotinamide adenine dinucleotide phosphate - reduced + H+ <=> (R)-2,3-Dihydroxy-3-methylpentanoate + Nicotinamide adenine dinucleotide phosphate  (cytosol)
   Genes: ECDH1ME8569_3655

8. Dihydroxy-acid dehydratase (2,3-dihydroxy-3-methylpentanoate) (DHAD2), EC 4.2.1.9
   (R)-2,3-Dihydroxy-3-methylpentanoate => H2O + (S)-3-Methyl-2-oxopentanoate  (cytosol)
   Genes: ECDH1ME8569_3652

9. isoleucine transaminase (ILETA), EC 2.6.1.42
   L-Isoleucine + 2-Oxoglutarate <=> L-Glutamate + (S)-3-Methyl-2-oxopentanoate  (cytosol)
   Genes: ECDH1ME8569_3651

10. leucine transaminase (irreversible) (LEUTAi), EC 2.6.1.42, 2.6.1.6, 2.6.1.67
   L-Glutamate + 4-Methyl-2-oxopentanoate => 2-Oxoglutarate + L-Leucine  (cytosol)
   Genes: ECDH1ME8569_3651 or ECDH1ME8569_3911

11. acetolactate synthase (ACLS), EC 2.2.1.6
   2 Pyruvate + H+ => CO2 + (S)-2-Acetolactate  (cytosol)
   Genes: (ECDH1ME8569_3555 and ECDH1ME8569_3556) or (ECDH1ME8569_0075 and ECDH1ME8569_0076)

12. ketol-acid reductoisomerase (2,3-dihydroxy-3-methylbutanoate) (KARA1), EC 1.1.1.383, 1.1.1.86
   Nicotinamide adenine dinucleotide phosphate + (R)-2,3-Dihydroxy-3-methylbutanoate <=> H+ + Nicotinamide adenine dinucleotide phosphate - reduced + (S)-2-Acetolactate  (cytosol)
   Genes: ECDH1ME8569_3655

13. 3-isopropylmalate dehydrogenase (IPMD), EC 1.1.1.85
   Nicotinamide adenine dinucleotide + 3-Carboxy-2-hydroxy-4-methylpentanoate => 3-Carboxy-4-methyl-2-oxopentanoate + H+ + Nicotinamide adenine dinucleotide - reduced  (cytosol)
   Genes: ECDH1ME8569_0071

14. 2-Oxo-4-methyl-3-carboxypentanoate decarboxylation (OMCDC), EC 1.1.1.85
   3-Carboxy-4-methyl-2-oxopentanoate + H+ => CO2 + 4-Methyl-2-oxopentanoate  (cytosol)
   Genes: none (spontaneous)

15. 3-isopropylmalate dehydratase (IPPMIa), EC 4.2.1.33
   3-Carboxy-2-hydroxy-4-methylpentanoate <=> H2O + 2-Isopropylmaleate  (cytosol)
   Genes: ECDH1ME8569_0069 and ECDH1ME8569_0070

16. L-threonine deaminase (THRD_L), EC 4.3.1.19
   L-Threonine => 2-Oxobutanoate + Ammonium  (cytosol)
   Genes: ECDH1ME8569_3010 or ECDH1ME8569_3653